Exchange and demand reactions in Bacillus glycinifermentans
Subsystem of KBase model GCF_900093775.1, a genome-scale metabolic model of Bacillus glycinifermentans. It holds 137 reactions.

Boundary reactions, extracellular space, leaves the system: Gly-Gln; ARSENOBETAINE; L-Serine; Amylotriose; GLCN; BET; Gly-Cys; D-Alanine; L-Aspartate; Choline sulfate; D-Mannitol; L-methionine R-oxide; Sulfoacetate; hexanesulfonate; Gly-Met; Taurine; Maltohexaose; L-Cysteate; chromate; gly-asp-L; Vitamin B12; N-Acetyl-D-glucosamine; CELB; Butyro-betaine; Fumarate; D-Glucarate; Gly-Phe; Ornithine; Thyminose; Glycerol-3-phosphate; Isethionate; Thiamin; D-Methionine; Phenylpropanoate; Sorbitol; Hg2+; Sucrose; Maltose; Nitrite; MOPS; Ala-His; Uracil; Ursin; Cys-Gly; H2S2O3; L-Malate; L-Glutamine; L-Valine; Ala-Gln; Cd2+; D-Galacturonate; LACT; L-alanylglycine; Cbl; Ala-Leu; L-Methionine S-oxide; BIOT; L-Glutamate; GLUM; L-Arabinose; Pb; L-Methionine; Allantoin; Arsenate; CO2; Succinate; Vitamin B12r; L-Arginine; Gly-Tyr; Carnitine; Riboflavin; Galactose; ala-L-asp-L; Gly-Leu; methanesulfonate; ala-L-glu-L; L-Lysine; Nitrate; Ferrichrome; gly-glu-L; Heme; met-L-ala-L; Glucuronate; D-Mucic acid; L-Tryptophan; Xylose; L-Leucine; 4-Hydroxy-benzylalcohol; D-Ribose; Arsenite; gly-pro-L; Glycerol; PPi; TRHL; L-Inositol; L-Proline; 2-keto-3-deoxygluconate; ethanesulfonate; Glycine; Salicin; L-Isoleucine; Dulcose; D-Mannose; L-Lactate; XAN; 2-Oxoglutarate; HYXN; D-Serine; butanesulfonate; Choline; Formate; ala-L-Thr-L; crotonobetaine; Fe(III)dicitrate; gly-asn-L; Citrate; D-Fructose.

Boundary reactions, extracellular space, both ways: Fe2+; Ca2+; O2; H+; Sulfate; Mn2+; Cl-; fe3; K+; Co2+; Phosphate; Cu2+; Zn2+; Mg; D-Glucose; NH3; Na+; H2O.

Boundary reactions, cytosol, leaves the system: Biomass; S-Adenosyl-4-methylthio-2-oxobutanoate.